A KEGG organism pathway
Organism: Rhodoferax sp. BAB1 (Prokaryotes > Bacteria > Betaproteobacteria > Rhodoferax)
Projected from a reference pathway through KEGG orthologs, so not all of it need apply to this organism.
Only part of this genome's gene assignments is listed here.

Reactions
- Geranylgeranyl diphosphate => Prephytoene diphosphate. 2 Geranylgeranyl diphosphate <=> Diphosphate + Prephytoene diphosphate (R02065, EC 2.5.1.32). Catalysed by 15-cis-phytoene synthase: hpnD (HTY51_09650).
- Prephytoene diphosphate => 15-cis-Phytoene. Prephytoene diphosphate <=> Diphosphate + 15-cis-Phytoene (R04218, EC 2.5.1.32). Catalysed by 15-cis-phytoene synthase: hpnD.
- Prephytoene diphosphate => 15-cis-Phytoene. Prephytoene diphosphate <=> all-trans-Phytoene + Diphosphate (R07270, EC 2.5.1.32). Catalysed by 15-cis-phytoene synthase: hpnD.

The pathway described above: Carotenoid biosynthesis - Rhodoferax sp. BAB1
KEGG pathway rhob00906
Class: Metabolism > Metabolism of terpenoids and polyketides
